One subsystem of 380_genome (pavan-kumar-s/community_modelling), a genome-scale metabolic model of an organism or community that the file does not name: 7 reactions and 93 genes.

reaction | equation | compartment | EC | gene rule | PMID
ATP phosphohydrolase (protein-secreting) | H2O + ATP => Phosphate + H+ + ADP | cytosol | 7.1.2.2, 3.6.3.14 | ((NODE_1_793137_791947 or NODE_11_57985_59487 or NODE_11_22322_23809 or NODE_11_97352_98728 or NODE_2_499233_497476 or NODE_26_8751_9941 or NODE_5_7796_6477 or NODE_6_68014_69222) and (NODE_1_791017_789713 or NODE_11_24886_26184 or NODE_11_59619_60899 or NODE_2_497371_496094 or NODE_26_10808_12175) and NODE_1_818367_819257 and (NODE_1_319822_321585 or NODE_1_318039_319757 or NODE_1_40154_38355 or NODE_1_90201_88693 or NODE_1_703191_701707 or NODE_1_671482_670004 or NODE_1_480181_478697 or NODE_1_38240_36612 or NODE_1_872211_870745 or NODE_1_347871_347203 or NODE_1_134862_131746 or NODE_1_519951_518290 or NODE_10_41057_39264 or NODE_10_50563_48800 or NODE_10_98333_96888 or NODE_10_39194_37530 or NODE_10_9168_7666 or NODE_10_48542_47061 or NODE_10_104837_103296 or NODE_11_120997_122514 or NODE_12_94676_96124 or NODE_12_101315_102787 or NODE_12_65295_66770 or NODE_14_53775_52228 or NODE_17_44789_43515 or NODE_18_2139_1429 or NODE_2_453639_455090 or NODE_2_101595_100075 or NODE_2_103558_101828 or NODE_2_362131_363606 or NODE_2_325750_327204 or NODE_2_227491_226742 or NODE_2_285834_287279 or NODE_2_205476_204007 or NODE_2_5587_4916 or NODE_2_293867_293220 or NODE_20_25082_23565 or NODE_23_23536_25281 or NODE_23_25316_27166 or NODE_23_5281_6741 or NODE_23_18016_18723 or NODE_25_9701_7974 or NODE_25_11451_9721 or NODE_3_290582_292051 or NODE_3_225357_226814 or NODE_3_135743_137209 or NODE_3_371250_372002 or NODE_4_9978_10901 or NODE_4_39531_41180 or NODE_4_237759_239261 or NODE_4_225006_225839 or NODE_5_71186_69249 or NODE_5_141706_143445 or NODE_5_15883_14294 or NODE_5_139982_141685 or NODE_5_214439_212973 or NODE_6_144237_145664 or NODE_6_279086_279808 or NODE_6_294856_296343 or NODE_7_124177_125658 or NODE_7_133953_135404 or NODE_7_265999_267426 or NODE_8_24412_22943 or NODE_8_190362_188869 or NODE_8_46303_44795 or NODE_8_108371_107574 or NODE_9_158315_160075 or NODE_9_156688_158190) and NODE_11_56469_57437 and (NODE_11_61107_61601 or NODE_2_495998_495384) and NODE_14_28639_27899 and NODE_3_445771_442958 and NODE_3_150054_151622 and NODE_3_148459_149937 and NODE_4_177010_175964 and NODE_5_91972_90746) or NODE_3_476502_477182 | -
UDP-N-acetyl-D-glucosamine 2-epimerase | H2O + UDP-N-acetylglucosamine => UDP + N-Acetyl-D-mannosamine | cytosol | 5.1.3.14 | NODE_6_33917_32829 | -
UDP-N-acetyl-D-glucosamine 2-epimerase | UDP-N-acetylglucosamine <=> UDP-N-acetyl-D-mannosamine | cytosol | 5.1.3.14 | NODE_6_33917_32829 | -
N-acetyl-D-mannosamine N-acetylmannosaminohydrolase | H2O + UDP-N-acetyl-D-mannosamine => UDP + N-Acetyl-D-mannosamine | cytosol | 5.1.3.14 | NODE_6_33917_32829 | -
Teichoic acid (unsubstituted) export | Prenol-45n teichoic acid + Peptidoglycan polymer (n-1 subunits) <=> H+ + Undecaprenylphosphate + glycerol teichoic acid (n=45), linked, unsubstituted | cytosol | 7.5.2.4, 3.6.3.40 | NODE_3_476502_477182 | -
Teichoic acid (glucose substituted) export | Peptidoglycan polymer (n-1 subunits) + Prenol-45n teichoic acid-glucose substituted <=> H+ + Undecaprenylphosphate + glycerol teichoic acid (n=45), linked, glucose substituted | cytosol | 7.5.2.4, 3.6.3.40 | NODE_3_476502_477182 | -
Teichoic acid (D-alanine substituted) export | Peptidoglycan polymer (n-1 subunits) + Prenol-45n teichoic acid-alanine substituted <=> H+ + Undecaprenylphosphate + glycerol teichoic acid (n=45), linked, D-ala substituted | cytosol | 7.5.2.4, 3.6.3.40 | NODE_3_476502_477182 | -

Subsystem: poly(glycerol phosphate) wall teichoic acid biosynthesis